One subsystem of iST807 (jplfaria/play), a genome-scale metabolic model of Methanosarcina acetivorans C2A: 9 reactions and 8 genes.
The model file names no subsystems; reactions are grouped by the subsystem or pathway that their identifiers have in BiGG, VMH, KEGG or MetaCyc, so a group may be only a fragment of its pathway.

- appl + adcobhex + atp -> pi + adocbi + adp + h in the cytoplasm. Adenosylcobinamide-phosphate synthase (EC 6.3.1.10), encoded by MA_RS04890.
- applp + adcobhex + atp -> pi + adocbip + adp + h in the cytoplasm. Adenosylcobinamide-phosphate synthase (EC 6.3.1.10), encoded by MA_RS04890.
- copre4 + amet -> h + copre5 + ahcys in the cytoplasm. Precorrin-4 C11-methyltransferase (EC 2.1.1.133), encoded by MA_RS22250.
- copre5 + amet + h2o -> acald + ahcys + copre6 + 2 h in the cytoplasm. Precorrin-5 C1-methyltransferase (EC 2.1.1.-), encoded by MA_RS02720.
- codhpre6 + 2 amet -> 2 ahcys + co2 + copre8 + 2 h in the cytoplasm. Precorrin-6Y C5,15-methyltransferase (decarboxylating) (EC 2.1.1.132), encoded by MA_RS02715.
- h + copre8 <-> cobya in the cytoplasm. Precorrin-8X methylmutase (EC 5.4.99.60), encoded by MA_RS22230.
- 2 atp + cobya + 2 gln-L + h2o -> 2 adp + 2 glu-L + co2dam + h + ppi in the cytoplasm. Cob(II)yrinate a,c-diamide synthase (glutamine-hydrolysing), encoded by MA_RS00560 or cfbB.
- 2 co2dam + nadh -> h + 2 co1dam + nad in the cytoplasm. Cob(II)yrinic acid a,c-diamide reductase, no gene assigned.
- dscl + cobalt2 -> 3 h + copre2 in the cytoplasm. Sirohydrochlorin cobaltochelatase (EC 4.99.1.3), encoded by cfbA.

Genes: MA_RS04890, MA_RS22250, MA_RS02720, MA_RS02715, MA_RS22230, MA_RS00560, cfbB, cfbA

Subsystem: Vitamins and Cofactor Biosynthesis